One subsystem of Path2Models BMID000000140410, a genome-scale metabolic model of Persephonella marina (strain DSM 14350 / EX-H1): 14 reactions and 18 genes.
The model assigns no subsystems; reactions are grouped by the KEGG pathway of their KEGG reaction, so a group may be only a fragment of its pathway. Arrows are two-way because the pipeline did not curate directions.

- D-fructofuranose 1,6-bisphosphate(4-) ⇌ D-glyceraldehyde 3-phosphate + glycerone phosphate in the intracellular. D-fructose-1,6-bisphosphate D-glyceraldehyde-3-phosphate-lyase (glycerone-phosphate-forming) (EC 4.1.2.13), encoded by PERMA_1749 or MetaCyc_GIZP_265_MONOMER or MetaCyc_GIZP_1747_MONOMER. KEGG R01068, R01070.
- glycerone phosphate ⇌ D-glyceraldehyde 3-phosphate in the intracellular. D-glyceraldehyde-3-phosphate aldose-ketose-isomerase (EC 5.3.1.1), encoded by PERMA_1046 or MetaCyc_GIZP_1045_MONOMER. KEGG R01015.
- D-glyceraldehyde + glycerone phosphate ⇌ D-fructofuranose 1-phosphate(2-) in the intracellular. D-Fructose 1-phosphate D-glyceraldehyde-3-phosphate-lyase (EC 4.1.2.13), encoded by PERMA_1749 or MetaCyc_GIZP_265_MONOMER or MetaCyc_GIZP_1747_MONOMER. KEGG R02568.
- (S)-lactaldehyde + glycerone phosphate ⇌ L-fuculose 1-phosphate(2-) in the intracellular. L-Fuculose-1-phosphate lactaldehyde-lyase (EC 4.1.2.17), encoded by PERMA_0896 or MetaCyc_GIZP_895_MONOMER. KEGG R02262.
- H(+) + D-fructofuranose 1,6-bisphosphate(4-) + ADP ⇌ ATP + beta-D-fructofuranose 6-phosphate(2-) in the intracellular. ATP:D-fructose-6-phosphate 1-phosphotransferase (EC 2.7.1.11), encoded by PERMA_1298 or PERMA_0268 or MetaCyc_GIZP_1297_MONOMER. KEGG R00756, R04779.
- H2O + D-fructofuranose 1,6-bisphosphate(4-) ⇌ beta-D-fructofuranose 6-phosphate(2-) + phosphate in the intracellular. D-Fructose-1,6-bisphosphate 1-phosphohydrolase (EC 3.1.3.11), encoded by PERMA_0268 or PERMA_1298 or MetaCyc_GIZP_267_MONOMER. KEGG R00762, R04780.
- beta-D-fructofuranose 6-phosphate(2-) ⇌ D-mannopyranose 6-phosphate(2-) in the intracellular. D-mannose-6-phosphate aldose-ketose-isomerase (EC 5.3.1.8), encoded by PERMA_2004 or MetaCyc_GIZP_2002_MONOMER. KEGG R00772, R01819.
- alpha-D-mannose 1-phosphate(2-) ⇌ D-mannopyranose 6-phosphate(2-) in the intracellular. D-mannose 6-phosphate 1,6-phosphomutase (EC 5.4.2.8), encoded by MetaCyc_GIZP_957_MONOMER. KEGG R01818.
- H(+) + D-fructofuranose 1,6-bisphosphate(4-) + phosphate ⇌ diphosphate(3-) + beta-D-fructofuranose 6-phosphate(2-) in the intracellular. diphosphate:D-fructose-6-phosphate 1-phosphotransferase (EC 2.7.1.90), encoded by PERMA_0268 or PERMA_1298. KEGG R00764, R02073.
- H(+) + GTP + alpha-D-mannose 1-phosphate(2-) ⇌ diphosphate(3-) + GDP-alpha-D-mannose in the intracellular. GTP:alpha-D-mannose-1-phosphate guanylyltransferase (EC 2.7.7.13), encoded by PERMA_2004 or MetaCyc_GIZP_2002_MONOMER. KEGG R00885.
- H2O + GDP-4-dehydro-6-deoxy-alpha-D-mannose(2-) ⇌ GDP-alpha-D-mannose in the intracellular. GDP-mannose 4,6-hydro-lyase (GDP-4-dehydro-6-deoxy-D-mannose-forming) (EC 4.2.1.47), encoded by PERMA_2002 or MetaCyc_GIZP_2000_MONOMER. KEGG R00888.
- H(+) + GDP-alpha-D-mannose + phosphate ⇌ H(+) + GDP(2-) + alpha-D-mannose 1-phosphate(2-) in the intracellular. GDP:D-mannose-1-phosphate guanylyltransferase (EC 2.7.7.22), encoded by PERMA_2004 or MetaCyc_GIZP_2002_MONOMER. KEGG R00883.
- H(+) + 2-(alpha-D-mannosyl)-3-phosphonatoglycerate(3-) + GDP(2-) ⇌ H(+) + 3-phospho-D-glycerate + GDP-alpha-D-mannose in the intracellular. GDP-mannose:3-phosphoglycerate 3-a-D-mannosyltransferase (EC 2.4.1.217), no gene assigned. KEGG R05768.
- 2-(alpha-D-mannosyl)-D-glycerate + phosphate ⇌ 2-(alpha-D-mannosyl)-3-phosphonatoglycerate(3-) + H2O in the intracellular. alpha-D-mannosyl-3-phosphoglycerate phosphohydrolase (EC 3.1.3.70), encoded by PERMA_1578 or MetaCyc_GIZP_1577_MONOMER. KEGG R05790.

Genes: PERMA_1749, MetaCyc_GIZP_265_MONOMER, MetaCyc_GIZP_1747_MONOMER, PERMA_1046, MetaCyc_GIZP_1045_MONOMER, PERMA_1298, PERMA_0268, MetaCyc_GIZP_1297_MONOMER, MetaCyc_GIZP_267_MONOMER, PERMA_2004, MetaCyc_GIZP_2002_MONOMER, PERMA_2002, MetaCyc_GIZP_2000_MONOMER, PERMA_0896, MetaCyc_GIZP_895_MONOMER, PERMA_1578, MetaCyc_GIZP_1577_MONOMER, MetaCyc_GIZP_957_MONOMER

Subsystem: Fructose and mannose metabolism